# Metabolic pathways - Pseudomonas alloputida (part 8 of 10)
KEGG pathway pald01100
Organism: Pseudomonas alloputida (Prokaryotes > Bacteria > other Gammaproteobacteria > Pseudomonas)
The steps and any description are KEGG's general ones. This genome's genes are matched to them by orthology.

Further reactions:
- Tetrahydrofolate <=> 10-Formyltetrahydrofolate. 10-Formyltetrahydrofolate + H2O <=> Formate + Tetrahydrofolate (R00944, EC 3.5.1.10). Catalysed by formyltetrahydrofolate deformylase: purU (LU682_001560), purU (LU682_013600), purU (LU682_024550).
- Folinic acid <=> 5,10-Methenyltetrahydrofolate. ATP + Folinic acid + H+ <=> ADP + Orthophosphate + 5,10-Methenyltetrahydrofolate (R02301, EC 6.3.3.2). Catalysed by 5-formyltetrahydrofolate cyclo-ligase: LU682_028270.
- Tetrahydrofolate <=> 10-Formyltetrahydrofolate. L-Methionyl-tRNA + 10-Formyltetrahydrofolate <=> Tetrahydrofolate + N-Formylmethionyl-tRNA (R03940, EC 2.1.2.9). Catalysed by methionyl-tRNA formyltransferase: fmt (LU682_000110).
- Tetrahydrofolate <=> 5,10-Methenyltetrahydrofolate. 5'-Phosphoribosylglycinamide + 5,10-Methenyltetrahydrofolate + H2O <=> 5'-Phosphoribosyl-N-formylglycinamide + Tetrahydrofolate (R04326, EC 2.1.2.2). Catalysed by phosphoribosylglycinamide formyltransferase 1: purN.
- Folate <=> Tetrahydrofolate. Tetrahydrofolate + 2 NADP+ <=> Folate + 2 NADPH + 2 H+ (R00940, EC 1.5.1.3). Catalysed by dihydrofolate reductase: LU682_027895.
- Dihydrofolate <=> Folate. Dihydrofolate + NADP+ <=> Folate + NADPH + H+ (R02236, EC 1.5.1.3). Catalysed by dihydrofolate reductase: LU682_027895.
- L-Methionine <=> Methanethiol. O-Acetyl-L-homoserine + Methanethiol <=> L-Methionine + Acetate (R00651, EC 2.5.1.49). Catalysed by O-acetylhomoserine (thiol)-lyase: LU682_017985.
- Thiosulfate <=> Sulfite. Thiosulfate + Cyanide ion <=> Sulfite + Thiocyanate (R01931, EC 2.8.1.1). Catalysed by thiosulfate/3-mercaptopyruvate sulfurtransferase: LU682_026750, LU682_027820; thiosulfate sulfurtransferase: glpE (LU682_002000).
- P1,P4-Bis(5'-adenosyl)tetraphosphate <=> ADP. P1,P4-Bis(5'-adenosyl)tetraphosphate + H2O <=> 2 ADP (R00125, EC 3.6.1.41). Catalysed by bis(5'-nucleosyl)-tetraphosphatase (symmetrical): LU682_002005.
- AMP <=> Adenine. AMP + H2O <=> Adenine + D-Ribose 5-phosphate (R00182, EC 3.2.2.4). Catalysed by AMP nucleosidase: amn (LU682_026085); pyrimidine/purine-5'-nucleotide nucleosidase: ppnN (LU682_011685).
- Adenosine <=> Adenine. Adenosine + Orthophosphate <=> Adenine + alpha-D-Ribose 1-phosphate (R01561, EC 2.4.2.1). Catalysed by purine-nucleoside/S-methyl-5'-thioadenosine phosphorylase / adenosine deaminase: pgeF; purine/pyrimidine-nucleoside phosphorylase: LU682_008845.
- AMP <=> Adenine. AMP + Diphosphate <=> Adenine + 5-Phospho-alpha-D-ribose 1-diphosphate (R00190, EC 2.4.2.7). Catalysed by adenine phosphoribosyltransferase: LU682_008760.
- ATP <=> AMP. ATP + H2O <=> AMP + Diphosphate (R00087, EC 3.6.1.9). Catalysed by nucleoside triphosphate diphosphatase: mazG.
- ATP <=> 3',5'-Cyclic AMP. ATP <=> 3',5'-Cyclic AMP + Diphosphate (R00089, EC 4.6.1.1). Catalysed by adenylate cyclase, class 1: LU682_028370.
- 3',5'-Cyclic AMP <=> AMP. 3',5'-Cyclic AMP + H2O <=> AMP (R00191, EC 3.1.4.53). Catalysed by 3',5'-cyclic-AMP phosphodiesterase: cpdA (LU682_026800).
- dATP <=> dADP. dATP + Pyruvate <=> dADP + Phosphoenolpyruvate (R01138, EC 2.7.1.40). Catalysed by pyruvate kinase: pyk.
- dADP <=> dAMP. ATP + dAMP <=> ADP + dADP (R01547, EC 2.7.4.3). Catalysed by adenylate kinase: adk.
- dAMP <=> Deoxyadenosine. dAMP + H2O <=> Deoxyadenosine + Orthophosphate (R02088, EC 3.1.3.5). Catalysed by 5'-nucleotidase: LU682_017975, LU682_023810; 5'/3'-nucleotidase: surE.
- Dimethyl sulfone <=> Methanesulfonic acid. Dimethyl sulfone + 2 Reduced FMN + 2 Oxygen <=> Methanesulfonic acid + Formaldehyde + 2 FMN + 2 H2O (R10203, EC 1.14.14.35). Catalysed by dimethylsulfone monooxygenase: sfnG (LU682_016805).
- Methanesulfonic acid <=> Sulfite. Methanesulfonic acid + Reduced FMN + Oxygen <=> FMN + Sulfite + H2O + Formaldehyde (R10206, EC 1.14.14.34, 1.14.14.5). Catalysed by FMN reductase: ssuE (LU682_001040), msuE (LU682_016810); alkanesulfonate monooxygenase: ssuD (LU682_001050), LU682_014420.
- L-Methionine <=> Methanethiol. L-Methionine + H2O <=> Methanethiol + Ammonia + 2-Oxobutanoate (R00654, EC 4.4.1.11). Catalysed by methionine-gamma-lyase: LU682_024845.
- L-Methionine <=> L-Methionine S-oxide. L-Methionine + Thioredoxin disulfide + H2O <=> L-Methionine S-oxide + Thioredoxin (R02025, EC 1.8.4.14). Catalysed by L-methionine (R)-S-oxide reductase: LU682_021480.
- Cob(I)yrinate a,c diamide <=> Adenosyl cobyrinate a,c diamide. Cob(I)yrinate a,c diamide + ATP <=> Adenosyl cobyrinate a,c diamide + Triphosphate (R05220, EC 2.5.1.17). Catalysed by cob(I)alamin adenosyltransferase: LU682_024640; cob(I)alamin adenosyltransferase: cobO.
- 1-(5'-Phosphoribosyl)-5-amino-4-imidazolecarboxamide <=> 5-Amino-4-imidazolecarboxyamide. 1-(5'-Phosphoribosyl)-5-amino-4-imidazolecarboxamide + Diphosphate <=> 5-Amino-4-imidazolecarboxyamide + 5-Phospho-alpha-D-ribose 1-diphosphate (R04378, EC 2.4.2.7). Catalysed by adenine phosphoribosyltransferase: LU682_008760.
- Hypoxanthine <=> Adenine. Adenine + H2O <=> Hypoxanthine + Ammonia (R01244, EC 3.5.4.2). Catalysed by adenine deaminase: LU682_003135.
- IMP <=> Hypoxanthine. IMP + Diphosphate <=> Hypoxanthine + 5-Phospho-alpha-D-ribose 1-diphosphate (R01132, EC 2.4.2.8). Catalysed by hypoxanthine phosphoribosyltransferase: LU682_004055.
- Dimethylallyl diphosphate <=> tRNA containing 6-isopentenyladenosine. Dimethylallyl diphosphate + tRNA adenine <=> Diphosphate + tRNA containing 6-isopentenyladenosine (R01122, EC 2.5.1.75). Catalysed by tRNA dimethylallyltransferase: miaA (LU682_026690).
- 3-Methyl-2-oxobutanoic acid <=> L-Valine. L-Valine + Pyruvate <=> 3-Methyl-2-oxobutanoic acid + L-Alanine (R01215, EC 2.6.1.66). Catalysed by alanine-synthesizing transaminase: LU682_021505.
- 3-Methyl-2-oxobutanoic acid <=> L-Valine. L-Valine + H2O + NAD+ <=> 3-Methyl-2-oxobutanoic acid + Ammonia + NADH + H+ (R01434, EC 1.4.1.9). Catalysed by leucine dehydrogenase: LU682_025165.
- 3-Methyl-2-oxobutanoic acid <=> [Dihydrolipoyllysine-residue (2-methylpropanoyl)transferase] S-(2-methylpropanoyl)dihydrolipoyllysine. 3-Methyl-2-oxobutanoic acid + Enzyme N6-(lipoyl)lysine <=> [Dihydrolipoyllysine-residue (2-methylpropanoyl)transferase] S-(2-methylpropanoyl)dihydrolipoyllysine + CO2 (R01701, EC 1.2.4.4). Catalysed by 2-oxoisovalerate dehydrogenase E1 component subunit alpha: LU682_008000; 2-oxoisovalerate dehydrogenase E1 component subunit beta: LU682_007995.
- 2-Oxobutanoate <=> 2-(alpha-Hydroxypropyl)thiamine diphosphate. 2-Oxobutanoate + Thiamin diphosphate <=> 2-(alpha-Hydroxypropyl)thiamine diphosphate + CO2 (R10996, EC 1.2.4.4). Catalysed by 2-oxoisovalerate dehydrogenase E1 component subunit alpha: LU682_008000; 2-oxoisovalerate dehydrogenase E1 component subunit beta: LU682_007995.
- 2-(alpha-Hydroxypropyl)thiamine diphosphate <=> Enzyme N6-(S-propyldihydrolipoyl)lysine. 2-(alpha-Hydroxypropyl)thiamine diphosphate + Enzyme N6-(lipoyl)lysine <=> Enzyme N6-(S-propyldihydrolipoyl)lysine + Thiamin diphosphate (R10997, EC 1.2.4.4). Catalysed by 2-oxoisovalerate dehydrogenase E1 component subunit alpha: LU682_008000; 2-oxoisovalerate dehydrogenase E1 component subunit beta: LU682_007995.
- (S)-3-Methyl-2-oxopentanoic acid <=> L-Isoleucine. L-Isoleucine + NAD+ + H2O <=> (S)-3-Methyl-2-oxopentanoic acid + Ammonia + NADH + H+ (R02196, EC 1.4.1.9). Catalysed by leucine dehydrogenase: LU682_025165.
- (S)-3-Methyl-2-oxopentanoic acid <=> [Dihydrolipoyllysine-residue (2-methylpropanoyl)transferase] S-(2-methylbutanoyl)dihydrolipoyllysine. (S)-3-Methyl-2-oxopentanoic acid + Enzyme N6-(lipoyl)lysine <=> [Dihydrolipoyllysine-residue (2-methylpropanoyl)transferase] S-(2-methylbutanoyl)dihydrolipoyllysine + CO2 (R04225, EC 1.2.4.4). Catalysed by 2-oxoisovalerate dehydrogenase E1 component subunit alpha: LU682_008000; 2-oxoisovalerate dehydrogenase E1 component subunit beta: LU682_007995.
- (S)-2-Methylbutanoyl-CoA <=> [Dihydrolipoyllysine-residue (2-methylpropanoyl)transferase] S-(2-methylbutanoyl)dihydrolipoyllysine. (S)-2-Methylbutanoyl-CoA + Enzyme N6-(dihydrolipoyl)lysine <=> CoA + [Dihydrolipoyllysine-residue (2-methylpropanoyl)transferase] S-(2-methylbutanoyl)dihydrolipoyllysine (R03174, EC 2.3.1.168). Catalysed by 2-oxoisovalerate dehydrogenase E2 component (dihydrolipoyl transacylase): LU682_007990.
- D-Fructose 1-phosphate <=> Glycerone phosphate. D-Fructose 1-phosphate <=> Glycerone phosphate + D-Glyceraldehyde (R02568, EC 4.1.2.13). Catalysed by fructose-bisphosphate aldolase, class II: fba.
- D-Fructose 1-phosphate <=> D-Fructose 1,6-bisphosphate. ATP + D-Fructose 1-phosphate <=> ADP + D-Fructose 1,6-bisphosphate (R13203, EC 2.7.1.56). Catalysed by 1-phosphofructokinase: pfkB (LU682_004280).
- D-Fructose <=> D-Fructose 1-phosphate. Protein N(pi)-phospho-L-histidine + D-Fructose <=> Protein histidine + D-Fructose 1-phosphate (R03232, EC 2.7.1.202). Catalysed by fructose PTS system EIIBC or EIIC component: LU682_004285.
- alpha-D-Glucose <=> beta-D-Glucose (R01602, EC 5.1.3.3). Catalysed by aldose 1-epimerase: LU682_006135.
- beta-D-Glucose <=> beta-D-Glucose 6-phosphate. ATP + beta-D-Glucose <=> ADP + beta-D-Glucose 6-phosphate (R01600, EC 2.7.1.2). Catalysed by glucokinase: LU682_005365.
- CTP <=> CMP. CTP + H2O <=> CMP + Diphosphate (R00515, EC 3.6.1.9, 3.6.1.-). Catalysed by nucleoside triphosphate diphosphatase: mazG; nucleoside triphosphate pyrophosphatase: LU682_005000.
- CMP <=> Cytosine. CMP + H2O <=> Cytosine + D-Ribose 5-phosphate (R00510, EC 3.2.2.10). Catalysed by pyrimidine/purine-5'-nucleotide nucleosidase: ppnN.
- CMP <=> Cytidine. CMP + H2O <=> Cytidine + Orthophosphate (R00511, EC 3.1.3.5). Catalysed by 5'-nucleotidase: LU682_017975, LU682_023810; 5'/3'-nucleotidase: surE.
- Uracil <=> Cytosine. Cytosine + H2O <=> Uracil + Ammonia (R00974, EC 3.5.4.1). Catalysed by cytosine/creatinine deaminase: codA (LU682_002810), codA (LU682_014580).
- Cytidine <=> Cytosine. Cytidine + Orthophosphate <=> Cytosine + alpha-D-Ribose 1-phosphate (R02296, EC 2.4.2.2). Catalysed by purine/pyrimidine-nucleoside phosphorylase: LU682_008845.
- CDP <=> CMP. ATP + CMP <=> ADP + CDP (R00512, EC 2.7.4.25). Catalysed by CMP/dCMP kinase: cmk (LU682_022030).
- dCTP <=> dUTP. dCTP + H2O <=> dUTP + Ammonia (R02325, EC 3.5.4.13). Catalysed by dCTP deaminase: dcd (LU682_005815).
- dUDP <=> dUMP. ATP + dUMP <=> ADP + dUDP (R02098, EC 2.7.4.9). Catalysed by dTMP kinase: tmk.
- L-Serine <=> D-Serine (R00589, EC 5.1.1.10). Catalysed by amino-acid racemase: alr.
- L-Serine <=> Dehydroalanine. L-Serine <=> Dehydroalanine + H2O (R00590, EC 4.3.1.17). Catalysed by L-serine dehydratase: LU682_001405, LU682_005245, LU682_014810; L-serine/L-threonine ammonia-lyase: LU682_015995.
- L-Serine <=> 5,10-Methylenetetrahydromethanopterin. L-Serine + 5,6,7,8-Tetrahydromethanopterin <=> 5,10-Methylenetetrahydromethanopterin + Glycine + H2O (R09099, EC 2.1.2.1). Catalysed by glycine hydroxymethyltransferase: LU682_001535, glyA.
- D-Glycerate <=> 2-Hydroxy-3-oxopropanoate. D-Glycerate + NAD+ <=> 2-Hydroxy-3-oxopropanoate + NADH + H+ (R01745, EC 1.1.1.60). Catalysed by 2-hydroxy-3-oxopropionate reductase: LU682_008520.
- D-Glycerate <=> 2-Hydroxy-3-oxopropanoate. D-Glycerate + NADP+ <=> 2-Hydroxy-3-oxopropanoate + NADPH + H+ (R01747, EC 1.1.1.60). Catalysed by 2-hydroxy-3-oxopropionate reductase: LU682_008520.
- N-Acetyl-D-glucosamine <=> N-Acetyl-alpha-D-glucosamine 1-phosphate. N-Acetyl-D-glucosamine + ATP <=> N-Acetyl-alpha-D-glucosamine 1-phosphate + ADP (R08968, EC 2.7.1.162, 2.7.1.-). Catalysed by N-acetylmuramate 1-kinase: LU682_002040.
- Chitobiose <=> N-Acetyl-D-glucosamine. Chitobiose + H2O <=> 2 N-Acetyl-D-glucosamine (R00022, EC 3.2.1.52). Catalysed by beta-N-acetylhexosaminidase: nagZ (LU682_020225).
- Uroporphyrinogen I <=> Coproporphyrinogen I. Uroporphyrinogen I <=> Coproporphyrinogen I + 4 CO2 (R04972, EC 4.1.1.37). Catalysed by uroporphyrinogen decarboxylase: hemE.
- Protoporphyrin <=> Magnesium protoporphyrin. ATP + Protoporphyrin + Magnesium cation + H2O <=> ADP + Orthophosphate + Magnesium protoporphyrin + 2 H+ (R03877, EC 6.6.1.1). Catalysed by magnesium chelatase subunit I: LU682_012485.
- Heme <=> Heme O. Heme + H2O + trans,trans-Farnesyl diphosphate <=> Heme O + Diphosphate (R07411, EC 2.5.1.141). Catalysed by heme o synthase: cyoE (LU682_000335), cyoE (LU682_004385).
- Heme O <=> Heme A. Heme O + H2O + 2 Acceptor <=> Heme A + 2 Reduced acceptor (R07412, EC 1.17.99.9). Catalysed by heme a synthase: LU682_000330.
- Hydroxyproline <=> L-1-Pyrroline-3-hydroxy-5-carboxylate. Hydroxyproline + NAD+ <=> L-1-Pyrroline-3-hydroxy-5-carboxylate + NADH + H+ (R03291, EC 1.5.1.2). Catalysed by pyrroline-5-carboxylate reductase: proC.
- Hydroxyproline <=> L-1-Pyrroline-3-hydroxy-5-carboxylate. Hydroxyproline + NADP+ <=> L-1-Pyrroline-3-hydroxy-5-carboxylate + NADPH + H+ (R03293, EC 1.5.1.2). Catalysed by pyrroline-5-carboxylate reductase: proC.
- alpha-D-Ribose 1-phosphate <=> D-Ribose 5-phosphate (R01057, EC 5.4.2.2). Catalysed by phosphoglucomutase: pgm; phosphomannomutase / phosphoglucomutase: LU682_022000, LU682_029035.
- UMP <=> UTP. UTP + H2O <=> UMP + Diphosphate (R00662, EC 3.6.1.9, 3.6.1.-). Catalysed by nucleoside triphosphate diphosphatase: mazG; nucleoside triphosphate pyrophosphatase: LU682_005000; UTP pyrophosphatase: LU682_027015.
- UMP <=> Uridine. UMP + H2O <=> Uridine + Orthophosphate (R00963, EC 3.1.3.5). Catalysed by 5'-nucleotidase: LU682_017975, LU682_023810; 5'/3'-nucleotidase: surE.
- UMP <=> Uracil. UMP + Diphosphate <=> Uracil + 5-Phospho-alpha-D-ribose 1-diphosphate (R00966, EC 2.4.2.9). Catalysed by uracil phosphoribosyltransferase: upp (LU682_004050); pyrimidine operon attenuation protein / uracil phosphoribosyltransferase: LU682_014320, pyrR (LU682_027210).
- UMP <=> Uracil. UMP + H2O <=> Uracil + D-Ribose 5-phosphate (R12955, EC 3.2.2.10). Catalysed by pyrimidine/purine-5'-nucleotide nucleosidase: ppnN.
- Riboflavin <=> FMN. FMN + H2O <=> Riboflavin + Orthophosphate (R00548, EC 3.1.3.102). Catalysed by FMN hydrolase / 5-amino-6-(5-phospho-D-ribitylamino)uracil phosphatase: LU682_028415.
- Thiamin diphosphate <=> Thiamin monophosphate. Thiamin diphosphate + H2O <=> Thiamin monophosphate + Orthophosphate (R00615, EC 3.6.1.-). Catalysed by ribosome biogenesis GTPase / thiamine phosphate phosphatase: rsgA.
- Thiamin diphosphate <=> Thiamin triphosphate. Thiamin diphosphate + ADP <=> Thiamin triphosphate + AMP (R11319, EC 2.7.4.3). Catalysed by adenylate kinase: adk.
- Inositol 1-phosphate <=> myo-Inositol. Inositol 1-phosphate + H2O <=> myo-Inositol + Orthophosphate (R01185, EC 3.1.3.25). Catalysed by myo-inositol-1(or 4)-monophosphatase: suhB.
- Triacylated phosphatidyl-myo-inositol dimannoside <=> Triacylated phosphatidyl-myo-inositol trimannoside. GDP-D-mannose + Triacylated phosphatidyl-myo-inositol dimannoside <=> GDP + Triacylated phosphatidyl-myo-inositol trimannoside (R11994, EC 2.4.1.-). Catalysed by alpha-1,6-mannosyltransferase: LU682_024530.
- Menaquinone <=> Menaquinol. Menaquinone + H+ + NADH <=> Menaquinol + NAD+ (R02964, EC 1.6.5.2). Catalysed by NAD(P)H dehydrogenase (quinone): LU682_011590, LU682_016685; NAD(P)H dehydrogenase (quinone): wrbA (LU682_022945).
- 4-Hydroxybenzaldehyde <=> 4-Cresol. 4-Cresol + 4 Oxidized azurin + H2O <=> 4-Hydroxybenzaldehyde + 4 Reduced azurin + 4 H+ (R02675, EC 1.17.9.1). Catalysed by 4-cresol dehydrogenase (hydroxylating) flavoprotein subunit: LU682_010450.
- 4-Hydroxybenzoate <=> 3,4-Dihydroxybenzoate. 4-Hydroxybenzoate + Oxygen + NADPH + H+ <=> 3,4-Dihydroxybenzoate + NADP+ + H2O (R01298, EC 1.14.13.2). Catalysed by p-hydroxybenzoate 3-monooxygenase: pobA (LU682_012330).
- 2-Polyprenyl-6-methoxyphenol <=> 2-Polyprenyl-6-methoxy-1,4-benzoquinone. 2-Polyprenyl-6-methoxyphenol + Oxygen <=> 2-Polyprenyl-6-methoxy-1,4-benzoquinone + H2O (R08773, EC 1.14.13.-). Catalysed by 2-octaprenyl-6-methoxyphenol hydroxylase: ubiH.
- 2-Polyprenyl-6-methoxy-1,4-benzoquinone <=> 2-Polyprenyl-3-methyl-6-methoxy-1,4-benzoquinone. 2-Polyprenyl-6-methoxy-1,4-benzoquinone + S-Adenosyl-L-methionine <=> 2-Polyprenyl-3-methyl-6-methoxy-1,4-benzoquinone + S-Adenosyl-L-homocysteine (R08774). Catalysed by demethylmenaquinone methyltransferase / 2-methoxy-6-polyprenyl-1,4-benzoquinol methylase: ubiE.
- 2-Polyprenyl-3-methyl-6-methoxy-1,4-benzoquinone <=> 2-Polyprenyl-3-methyl-5-hydroxy-6-methoxy-1,4-benzoquinone. 2-Polyprenyl-3-methyl-6-methoxy-1,4-benzoquinone + Reduced acceptor + Oxygen <=> 2-Polyprenyl-3-methyl-5-hydroxy-6-methoxy-1,4-benzoquinone + Acceptor + H2O (R08775, EC 1.14.13.-). Catalysed by 3-demethoxyubiquinol 3-hydroxylase: coq7.
- Links Ubiquinol and Ubiquinone. 2 Ubiquinol + Oxygen + 4 H+ <=> 2 Ubiquinone + 2 H2O + 4 H+ (R11325, EC 7.1.1.7). Catalysed by cytochrome bd ubiquinol oxidase subunit I: LU682_025350; cytochrome bd ubiquinol oxidase subunit II: cydB (LU682_025345).
- Links Ubiquinol and Ubiquinone. 2 Ubiquinol + Oxygen + 8 H+ <=> 2 Ubiquinone + 2 H2O + 8 H+ (R11335, EC 7.1.1.3). Catalysed by cytochrome o ubiquinol oxidase subunit II: cyoA (LU682_004365); cytochrome o ubiquinol oxidase subunit I: cyoB (LU682_004370).
- Carboxynorspermidine <=> Norspermidine. Carboxynorspermidine <=> Norspermidine + CO2 (R09082, EC 4.1.1.96). Catalysed by carboxynorspermidine decarboxylase: nspC (LU682_016000).
- meso-2,6-Diaminoheptanedioate <=> UDP-N-acetylmuramoyl-L-alanyl-gamma-D-glutamyl-meso-2,6-diaminopimelate. ATP + UDP-N-acetylmuramoyl-L-alanyl-D-glutamate + meso-2,6-Diaminoheptanedioate <=> ADP + Orthophosphate + UDP-N-acetylmuramoyl-L-alanyl-gamma-D-glutamyl-meso-2,6-diaminopimelate (R02788, EC 6.3.2.13). Catalysed by UDP-N-acetylmuramoyl-L-alanyl-D-glutamate--2,6-diaminopimelate ligase: LU682_024725.
- UDP-N-acetylmuramoyl-L-alanyl-gamma-D-glutamyl-meso-2,6-diaminopimelate <=> UDP-N-acetylmuramoyl-L-alanyl-D-glutamyl-6-carboxy-L-lysyl-D-alanyl-D-alanine. ATP + UDP-N-acetylmuramoyl-L-alanyl-gamma-D-glutamyl-meso-2,6-diaminopimelate + D-Alanyl-D-alanine <=> ADP + Orthophosphate + UDP-N-acetylmuramoyl-L-alanyl-D-glutamyl-6-carboxy-L-lysyl-D-alanyl-D-alanine (R04617, EC 6.3.2.10). Catalysed by UDP-N-acetylmuramoyl-tripeptide--D-alanyl-D-alanine ligase: murF (LU682_024720).
- UDP-N-acetylmuramoyl-L-alanyl-D-glutamyl-6-carboxy-L-lysyl-D-alanyl-D-alanine <=> Undecaprenyl-diphospho-N-acetylmuramoyl-L-alanyl-D-glutamyl-meso-2,6-diaminopimeloyl-D-alanyl-D-alanine. UDP-N-acetylmuramoyl-L-alanyl-D-glutamyl-6-carboxy-L-lysyl-D-alanyl-D-alanine + di-trans,poly-cis-Undecaprenyl phosphate <=> UMP + Undecaprenyl-diphospho-N-acetylmuramoyl-L-alanyl-D-glutamyl-meso-2,6-diaminopimeloyl-D-alanyl-D-alanine (R05630, EC 2.7.8.13). Catalysed by phospho-N-acetylmuramoyl-pentapeptide-transferase: mraY (LU682_024715).
- Undecaprenyl-diphospho-N-acetylmuramoyl-L-alanyl-D-glutamyl-meso-2,6-diaminopimeloyl-D-alanyl-D-alanine <=> Undecaprenyl-diphospho-N-acetylmuramoyl-(N-acetylglucosamine)-L-alanyl-D-glutamyl-meso-2,6-diaminopimeloyl-D-alanyl-D-alanine. Undecaprenyl-diphospho-N-acetylmuramoyl-L-alanyl-D-glutamyl-meso-2,6-diaminopimeloyl-D-alanyl-D-alanine + UDP-N-acetyl-alpha-D-glucosamine <=> Undecaprenyl-diphospho-N-acetylmuramoyl-(N-acetylglucosamine)-L-alanyl-D-glutamyl-meso-2,6-diaminopimeloyl-D-alanyl-D-alanine + UDP (R05032, EC 2.4.1.227). Catalysed by UDP-N-acetylglucosamine--N-acetylmuramyl-(pentapeptide) pyrophosphoryl-undecaprenol N-acetylglucosamine transferase: murG (LU682_024700).
- UDP-glucose <=> D-Glucose 1-phosphate. UDP-glucose + H2O <=> UMP + D-Glucose 1-phosphate (R00287, EC 3.6.1.9). Catalysed by nucleoside triphosphate diphosphatase: mazG.
- UDP-glucose <=> Cellulose. UDP-glucose + Cellulose <=> UDP + Cellulose (R02889, EC 2.4.1.12). Catalysed by cellulose synthase (UDP-forming): bcsA (LU682_017455).
- Cellobiose <=> D-Glucose. Cellobiose + H2O <=> 2 D-Glucose (R00306, EC 3.2.1.21). Catalysed by beta-glucosidase: bglX.
- Cellodextrin <=> Cellobiose. Cellodextrin + (n-2) H2O <=> (n-2) D-Glucose + Cellobiose (R02887, EC 3.2.1.21). Catalysed by beta-glucosidase: bglX.
- beta-D-Glucoside <=> D-Glucose. beta-D-Glucoside + H2O <=> D-Glucose + ROH (R03527, EC 3.2.1.21). Catalysed by beta-glucosidase: bglX.
- D-Glucuronolactone <=> D-Glucarate. D-Glucuronolactone + NAD+ + 2 H2O <=> D-Glucarate + NADH + H+ (R02957, EC 1.2.1.3). Catalysed by aldehyde dehydrogenase (NAD+): LU682_013865.
- D-Glucarate <=> 5-Dehydro-4-deoxy-D-glucarate. D-Glucarate <=> 5-Dehydro-4-deoxy-D-glucarate + H2O (R02752, EC 4.2.1.40). Catalysed by glucarate dehydratase: gudD (LU682_025965).
- 5-Dehydro-4-deoxy-D-glucarate <=> 2,5-Dioxopentanoate. 5-Dehydro-4-deoxy-D-glucarate <=> 2,5-Dioxopentanoate + H2O + CO2 (R02279, EC 4.2.1.41). Catalysed by 5-dehydro-4-deoxyglucarate dehydratase: kdgD (LU682_012005).
- 2,5-Dioxopentanoate <=> 2-Oxoglutarate. 2,5-Dioxopentanoate + NAD+ + H2O <=> 2-Oxoglutarate + NADH + H+ (R11768, EC 1.2.1.-). Catalysed by alpha-ketoglutaric semialdehyde dehydrogenase: LU682_017155.
- D-Glucarate <=> 2-Dehydro-3-deoxy-D-glucarate. D-Glucarate <=> 2-Dehydro-3-deoxy-D-glucarate + H2O (R08056, EC 4.2.1.40). Catalysed by glucarate dehydratase: gudD.
- O-Succinyl-L-homoserine <=> 2-Oxobutanoate. O-Succinyl-L-homoserine + H2O <=> 2-Oxobutanoate + Succinate + Ammonia (R00999, EC 2.5.1.48). Catalysed by cystathionine gamma-synthase: LU682_003570.
- O-Succinyl-L-homoserine <=> L-Homocysteine. O-Succinyl-L-homoserine + Hydrogen sulfide <=> L-Homocysteine + Succinate (R01288, EC 2.5.1.48, 2.5.1.-). Catalysed by cystathionine gamma-synthase: LU682_003570; O-succinylhomoserine sulfhydrylase: LU682_021025.
- Toluate <=> cis-1,2-Dihydroxy-4-methylcyclohexa-3,5-diene-1-carboxylate. Toluate + Oxygen + NADPH + H+ <=> cis-1,2-Dihydroxy-4-methylcyclohexa-3,5-diene-1-carboxylate + NADP+ (R05291, EC 1.14.12.-). Catalysed by benzoate/toluate 1,2-dioxygenase subunit alpha: benA; benzoate/toluate 1,2-dioxygenase subunit beta: benB; benzoate/toluate 1,2-dioxygenase reductase component: benC.
- cis-1,2-Dihydroxy-4-methylcyclohexa-3,5-diene-1-carboxylate <=> 4-Methylcatechol. cis-1,2-Dihydroxy-4-methylcyclohexa-3,5-diene-1-carboxylate + NADP+ <=> 4-Methylcatechol + CO2 + NADPH + H+ (R05293, EC 1.3.1.67). Catalysed by dihydroxycyclohexadiene carboxylate dehydrogenase: LU682_014705.
- Indole-3-acetaldehyde <=> Indole-3-acetate. Indole-3-acetaldehyde + NAD+ + H2O <=> Indole-3-acetate + NADH + H+ (R02678, EC 1.2.1.3). Catalysed by aldehyde dehydrogenase (NAD+): LU682_013865.
- (Indol-3-yl)acetamide <=> Indole-3-acetate. (Indol-3-yl)acetamide + H2O <=> Indole-3-acetate + Ammonia (R03096, EC 3.5.1.4). Catalysed by amidase: LU682_015985.
- 4-Hydroxybenzoyl-CoA <=> 4-Hydroxybenzoate. 4-Hydroxybenzoyl-CoA + H2O <=> 4-Hydroxybenzoate + CoA (R01301, EC 3.1.2.23). Catalysed by 4-hydroxybenzoyl-CoA thioesterase: ybgC (LU682_006475).
- Phenylacetyl-CoA <=> Phenylacetic acid. Phenylacetyl-CoA + H2O <=> Phenylacetic acid + CoA (R09840, EC 3.1.2.-). Catalysed by acyl-CoA thioesterase: paaI (LU682_014080).
- 3-Oxoadipyl-CoA <=> 3-Oxoadipate. Succinyl-CoA + 3-Oxoadipate <=> Succinate + 3-Oxoadipyl-CoA (R02990, EC 2.8.3.6). Catalysed by 3-oxoadipate CoA-transferase, alpha subunit: LU682_010710; 3-oxoadipate CoA-transferase, beta subunit: LU682_010705.
- 3,4-Dihydroxyphenylacetaldehyde <=> 3,4-Dihydroxyphenylacetate. 3,4-Dihydroxyphenylacetaldehyde + NAD+ + H2O <=> 3,4-Dihydroxyphenylacetate + NADH + H+ (R03300, EC 1.2.1.39). Catalysed by phenylacetaldehyde dehydrogenase: LU682_012710.
- 3-Hydroxyanthranilate <=> Cinnavalininate. 2 3-Hydroxyanthranilate + 4 Oxygen <=> Cinnavalininate + 2 Superoxide + 2 Hydrogen peroxide + 2 H+ (R02670, EC 1.11.1.21, 1.11.1.6). Catalysed by catalase: katE (LU682_000360), LU682_002450, LU682_016200; catalase-peroxidase: katG.
- Nicotinate D-ribonucleotide <=> Nicotinate. Nicotinate D-ribonucleotide + Diphosphate + ADP + Orthophosphate <=> Nicotinate + 5-Phospho-alpha-D-ribose 1-diphosphate + ATP + H2O + H+ (R01724, EC 6.3.4.21). Catalysed by nicotinate phosphoribosyltransferase: pncB (LU682_026545).
- Nicotinate D-ribonucleotide <=> Deamino-NAD+. Deamino-NAD+ + H2O <=> AMP + Nicotinate D-ribonucleotide (R03004, EC 3.6.1.22, 3.6.1.9). Catalysed by NAD+ diphosphatase: nudC (LU682_009915); nucleoside triphosphate diphosphatase: mazG.
- Nicotinate D-ribonucleotide <=> Nicotinate D-ribonucleoside. Nicotinate D-ribonucleotide + H2O <=> Nicotinate D-ribonucleoside + Orthophosphate (R03346, EC 3.1.3.5). Catalysed by 5'-nucleotidase: LU682_017975, LU682_023810; 5'/3'-nucleotidase: surE.
- NAD+ <=> NADP+. ATP + NAD+ <=> ADP + NADP+ (R00104, EC 2.7.1.23). Catalysed by NAD+ kinase: LU682_020950.
- NAD+ <=> NADP+. NADPH + NAD+ <=> NADP+ + NADH (R00112, EC 1.6.1.1). Catalysed by NAD(P) transhydrogenase: sthA (LU682_020195).
- NAD+ <=> Nicotinamide. NAD+ + Histone N6-acetyl-L-lysine + H2O <=> Nicotinamide + Histone-L-lysine + O-Acetyl-ADP-ribose + H+ (R10633, EC 2.3.1.286). Catalysed by NAD-dependent protein deacetylase/lipoamidase: LU682_029600.
- NAD+ <=> Nicotinamide. NAD+ + Protein N6-acetyl-L-lysine + H2O <=> Nicotinamide + Protein lysine + O-Acetyl-ADP-ribose + H+ (R10634, EC 2.3.1.286). Catalysed by NAD-dependent protein deacetylase/lipoamidase: LU682_029600.
- NAD+ <=> NADP+. NADPH + NAD+ + H+ <=> NADP+ + NADH + H+ (R13176, EC 7.1.1.1). Catalysed by proton-translocating NAD(P)+ transhydrogenase subunit alpha: LU682_000570, LU682_000575; proton-translocating NAD(P)+ transhydrogenase subunit beta: LU682_000565.
- dGDP <=> dGTP. dGTP + Pyruvate <=> dGDP + Phosphoenolpyruvate (R01858, EC 2.7.1.40). Catalysed by pyruvate kinase: pyk.
- dGDP <=> dGMP. ATP + dGMP <=> ADP + dGDP (R02090, EC 2.7.4.8). Catalysed by guanylate kinase: gmk.
- dCDP <=> dCMP. ATP + dCMP <=> ADP + dCDP (R01665, EC 2.7.4.25). Catalysed by CMP/dCMP kinase: cmk.
- 4-Methyl-2-oxopentanoate <=> L-Leucine. L-Leucine + H2O + NAD+ <=> 4-Methyl-2-oxopentanoate + Ammonia + NADH + H+ (R01088, EC 1.4.1.9). Catalysed by leucine dehydrogenase: LU682_025165.
- Links Enzyme N6-(lipoyl)lysine + 4-Methyl-2-oxopentanoate and [Dihydrolipoyllysine-residue (2-methylpropanoyl)transferase] S-(3-methylbutanoyl)dihydrolipoyllysine. 4-Methyl-2-oxopentanoate + Enzyme N6-(lipoyl)lysine <=> [Dihydrolipoyllysine-residue (2-methylpropanoyl)transferase] S-(3-methylbutanoyl)dihydrolipoyllysine + CO2 (R01702, EC 1.2.4.4). Catalysed by 2-oxoisovalerate dehydrogenase E1 component subunit alpha: LU682_008000; 2-oxoisovalerate dehydrogenase E1 component subunit beta: LU682_007995.
- GDP-mannose <=> GDP-D-mannuronate. GDP-mannose + H2O + 2 NAD+ <=> GDP-D-mannuronate + 2 NADH + 2 H+ (R00880, EC 1.1.1.132). Catalysed by GDP-mannose 6-dehydrogenase: LU682_024945.
- GDP-D-mannuronate <=> (beta-D-Mannuronate)n. GDP-D-mannuronate + (beta-D-Mannuronate)n <=> (beta-D-Mannuronate)n + GDP (R08692, EC 2.4.1.33). Catalysed by mannuronan synthase: LU682_024950; mannuronan synthase: LU682_024955.
- (beta-D-Mannuronate)n <=> (Alginate)n (R08693, EC 5.1.3.37). Catalysed by mannuronan 5-epimerase: algG (LU682_024970).
- (Alginate)n <=> Oligouronide with 4-deoxy-alpha-L-erythro-hex-4-enopyranuronosyl group (R03706, EC 4.2.2.3). Catalysed by poly(beta-D-mannuronate) lyase: LU682_024980.
- L-Alanine <=> D-Alanine (R00401, EC 5.1.1.1). Catalysed by alanine racemase: alr (LU682_028705).
